MegaModel for ASV00027 from 2 GCFs (ModelSEED/ProjectNotebooks): Purine and Pyrimidine Biosynthesis
Organism: an organism or community that the file does not name
18 reactions and 22 genes.
The model file names no subsystems; reactions are grouped by the subsystem or pathway that their identifiers have in BiGG, VMH, KEGG or MetaCyc, so a group may be only a fragment of its pathway.

1. CTP Synthase (Glutamine), EC 6.3.4.2
   ATP + L-glutamine + H2O + UTP → ADP + CTP + L-glutamate + 2 H+ + phosphate  (cytosol)
   Genes: 762966.3.102_19.peg
   Rhea 26429; KEGG R00573; MetaNetX MNXR96945

2. dihydoorotic acid dehydrogenase (quinone8), EC 1.3.5.2
   (S)-dihydroorotate + Ubiquinone-8 → Orotate + Ubiquinol-8  (cytosol)
   Genes: 762966.3.1085_7.peg
   MetaNetX MNXR68704

3. dihydroorotic acid (menaquinone-8), EC 1.3.5.2
   (S)-dihydroorotate + Menaquinone 8 → Menaquinol 8 + Orotate  (cytosol)
   Genes: 762966.3.1085_7.peg
   MetaNetX MNXR26702

4. Glutamine Phosphoribosyldiphosphate Amidotransferase, EC 2.4.2.14
   L-glutamine + H2O + 5-Phospho-alpha-D-ribose 1-diphosphate → 5-Phospho-beta-D-ribosylamine + L-glutamate + Diphosphate  (cytosol)
   Genes: 762966.3.2028.peg
   Rhea 14908; KEGG R01072; MetaNetX MNXR100287

5. Orotidine-5-Phosphate Decarboxylase, EC 4.1.1.23
   Orotidine 5-phosphate + H+ → CO2 + UMP  (cytosol)
   Genes: 762966.3.2168_14.peg
   Rhea 11599; KEGG R00965; MetaNetX MNXR102190

6. phosphoribosylaminoimidazolesuccinocarboxamide synthase, EC 6.3.2.6
   5-amino-1-(5-phospho-D-ribosyl)imidazole-4-carboxylate + L-aspartate + ATP → (S)-2-[5-Amino-1-(5-phospho-D-ribosyl)imidazole-4-carboxamido]succinate + ADP + H+ + phosphate  (cytosol)
   Genes: 762966.3.418_10.peg
   MetaNetX MNXR103158

7. adenylosuccinate lyase, EC 4.3.2.2
   (S)-2-[5-Amino-1-(5-phospho-D-ribosyl)imidazole-4-carboxamido]succinate ⇌ 5-Amino-1-(5-Phospho-D-ribosyl)imidazole-4-carboxamide + Fumarate  (cytosol)
   Genes: 762966.3.peg.407 or 762966.3.peg.882
   MetaNetX MNXR95494

8. Phosphoribosylaminoimidazolecarboxamide Formyltransferase, EC 2.1.2.3
   10-Formyltetrahydrofolate + 5-Amino-1-(5-Phospho-D-ribosyl)imidazole-4-carboxamide ⇌ 5-Formamido-1-(5-phospho-D-ribosyl)imidazole-4-carboxamide + 5,6,7,8-Tetrahydrofolate  (cytosol)
   Genes: 762966.3.2305_12.peg
   Rhea 22195; KEGG R04560; MetaNetX MNXR95639

9. IMP Cyclohydrolase, EC 2.1.2.3, 3.5.4.10
   H2O + IMP ⇌ 5-Formamido-1-(5-phospho-D-ribosyl)imidazole-4-carboxamide  (cytosol)
   Genes: 762966.3.2305_12.peg
   Rhea 18448; KEGG R01127; MetaNetX MNXR100783

10. adenylsuccinate lyase, EC 4.3.2.2
   N6-(1,2-Dicarboxyethyl)-AMP ⇌ Fumarate + AMP  (cytosol)
   Genes: 762966.3.peg.407 or 762966.3.peg.882
   Rhea 16856; KEGG R01083; MetaNetX MNXR95493

11. Phosphoribosylformylglycinamidine Synthase, EC 6.3.5.3
   ATP + N2-Formyl-N1-(5-phospho-D-ribosyl)glycinamide + L-glutamine + H2O → ADP + 2-(Formamido)-N1-(5-phospho-D-ribosyl)acetamidine + L-glutamate + H+ + phosphate  (cytosol)
   Genes: 762966.3.2338_5_6.peg or 762966.3.2338_5_6.peg
   MetaNetX MNXR103165

12. phosphoribosylaminoimidazole synthase, EC 6.3.3.1
   2-(Formamido)-N1-(5-phospho-D-ribosyl)acetamidine + ATP → ADP + 5-amino-1-(5-phospho-D-ribosyl)imidazole + 2 H+ + phosphate  (cytosol)
   Genes: 762966.3.641_8.peg
   MetaNetX MNXR103157

13. yUMP synthetase, EC 4.2.1.70
   alpha-D-Ribose 5-phosphate + uracil ⇌ Pseudouridine 5-phosphate + H2O  (cytosol)
   Genes: ((g.3277.peg.1981 or g.3277.peg.1954) and g.3277.peg.1986) or (unknown gene and g.3277.peg.1883 and g.3277.peg.1531 and g.3277.peg.708 and unknown gene and g.3277.peg.1488)
   MetaNetX MNXR70083

14. Adenylosuccinate Synthase, EC 6.3.4.4
   L-aspartate + IMP + GTP → N6-(1,2-Dicarboxyethyl)-AMP + GDP + 2 H+ + phosphate  (cytosol)
   Genes: 762966.3.907.peg
   Rhea 15756; KEGG R01135; MetaNetX MNXR95495

15. guanylate kinase (GMPdATP), EC 2.7.4.8
   dATP + GMP ⇌ dADP + GDP  (cytosol)
   Genes: g.3277.peg.1572
   MetaNetX MNXR69139

16. GMP Reductase, EC 1.7.1.7
   GMP + 2 H+ + NADPH → IMP + NADP+ + Ammonium  (cytosol)
   Genes: 762966.3.374.peg
   Rhea 17188; KEGG R01134; MetaNetX MNXR100382

17. IMP Dehydrogenase, EC 1.1.1.205
   H2O + IMP + NAD+ → H+ + NADH + Xanthosine 5-phosphate  (cytosol)
   Genes: 762966.3.45_19.peg
   Rhea 11711; KEGG R01130; MetaNetX MNXR100830

18. GMP Synthase, EC 6.3.5.2
   Xanthosine 5-phosphate + ATP + L-glutamine + H2O → AMP + L-glutamate + GMP + 2 H+ + Diphosphate  (cytosol)
   Genes: 762966.3.46_17.peg
   Rhea 11683; KEGG R01231; MetaNetX MNXR100384